Cardiolipin Biosynthesis CL(18:2(9Z,12Z)/22:5(4Z,7Z,10Z,13Z,16Z)/20:5(5Z,8Z,11Z,14Z,17Z)/18:0) (SMP0659168)

Organism: Rattus norvegicus
Category: Metabolite Pathway / Metabolic

Description:
Cardiolipin (CL) is an important component of the inner mitochondrial membrane where it constitutes about 20% of the total lipid composition. It is essential for the optimal function of numerous enzymes that are involved in mitochondrial energy metabolism (Wikipedia). Cardiolipin biosynthesis occurs mainly in the mitochondria, but there also exists an alternative synthesis route for CDP-diacylglycerol that takes place in the endoplasmic reticulum. This second route may supplement this pathway. All membrane-localized enzymes are coloured dark green in the image. First, dihydroxyacetone phosphate (or glycerone phosphate) from glycolysis is used by the cytosolic enzyme glycerol-3-phosphate dehydrogenase [NAD(+)] to synthesize sn-glycerol 3-phosphate. Second, the mitochondrial outer membrane enzyme glycerol-3-phosphate acyltransferase esterifies an acyl-group to the sn-1 position of sn-glycerol 3-phosphate to form 1-acyl-sn-glycerol 3-phosphate (lysophosphatidic acid or LPA). Third, the enzyme 1-acyl-sn-glycerol-3-phosphate acyltransferase converts LPA into phosphatidic acid (PA or 1,2-diacyl-sn-glycerol 3-phosphate) by esterifying an acyl-group to the sn-2 position of the glycerol backbone. PA is then transferred to the inner mitochondrial membrane to continue cardiolipin synthesis. Fourth, magnesium-dependent phosphatidate cytidylyltransferase catalyzes the conversion of PA into CDP-diacylglycerol. Fifth, CDP-diacylglycerol--glycerol-3-phosphate 3-phosphatidyltransferase synthesizes phosphatidylglycerophosphate (PGP). Sixth, phosphatidylglycerophosphatase and protein-tyrosine phosphatase dephosphorylates PGP to form phosphatidylglycerol (PG). Last, cardiolipin synthase catalyzes the synthesis of cardiolipin by transferring a phosphatidyl group from a second CDP-diacylglycerol to PG. It requires a divalent metal cation cofactor.

References:
PMID 15057822, PMID 22673903, PMID 15489334, PMID 15632090